# Cardiolipin Biosynthesis CL(18:4(6Z,9Z,12Z,15Z)/18:4(6Z,9Z,12Z,15Z)/20:4(5Z,8Z,11Z,14Z)/20:4(5Z,8Z,11Z,14Z)) (SMP0220157)

Organism: Homo sapiens
Category: Metabolite Pathway / Metabolic

## Reactions among these elements
1. Dihydroxyacetone phosphate + NADH => Glycerol 3-phosphate + NAD; catalysed by Glycerol-3-phosphate dehydrogenase [NAD(+)], cytoplasmic (GPD1)
2. Stearidonoyl-CoA + Glycerol 3-phosphate => Coenzyme A + LysoPA(18:4(6Z,9Z,12Z,15Z)/0:0); catalysed by Glycerol-3-phosphate acyltransferase (GPAM)
3. LysoPA(18:4(6Z,9Z,12Z,15Z)/0:0) + Stearidonoyl-CoA => Coenzyme A + PA(18:4(6Z,9Z,12Z,15Z)/18:4(6Z,9Z,12Z,15Z)); catalysed by 1-Acyl-sn-glycerol-3-phosphate acyltransferase epsilon

## Proteins
Glycerol-3-phosphate dehydrogenase [NAD(+)], cytoplasmic (GPD1, P21695); 1-Acyl-sn-glycerol-3-phosphate acyltransferase epsilon (AGPAT5, Q9NUQ2); Phosphatidate cytidylyltransferase 2 (CDS2, O95674); CDP-diacylglycerol--glycerol-3-phosphate 3-phosphatidyltransferase, mitochondrial (PGS1, Q32NB8); Phosphatidylglycerophosphatase and protein-tyrosine phosphatase 1 (PTPMT1, Q8WUK0); Cardiolipin synthase (CRLS1, Q9UJA2); Glycerol-3-phosphate acyltransferase

## Genes in the diagram
GPAM

## Metabolites
CDP-DG(20:4(5Z,8Z,11Z,14Z)/20:4(5Z,8Z,11Z,14Z)); Coenzyme A; Cytidine monophosphate; Cytidine triphosphate; Dihydroxyacetone phosphate; Glycerol 3-phosphate; Hydrogen Ion; LysoPA(18:4(6Z,9Z,12Z,15Z)/0:0); NAD; NADH; PA(18:4(6Z,9Z,12Z,15Z)/18:4(6Z,9Z,12Z,15Z)); PG(16:0/16:0); Phosphate; Pyrophosphate; Stearidonoyl-CoA; Water

## Summary
Cardiolipin (CL) is an important component of the inner mitochondrial membrane where it constitutes about 20% of the total lipid composition. It is essential for the optimal function of numerous enzymes that are involved in mitochondrial energy metabolism (Wikipedia). Cardiolipin biosynthesis occurs mainly in the mitochondria, but there also exists an alternative synthesis route for CDP-diacylglycerol that takes place in the endoplasmic reticulum. This second route may supplement this pathway. All membrane-localized enzymes are coloured dark green in the image. First, dihydroxyacetone phosphate (or glycerone phosphate) from glycolysis is used by the cytosolic enzyme glycerol-3-phosphate dehydrogenase [NAD(+)] to synthesize sn-glycerol 3-phosphate. Second, the mitochondrial outer membrane enzyme glycerol-3-phosphate acyltransferase esterifies an acyl-group to the sn-1 position of sn-glycerol 3-phosphate to form 1-acyl-sn-glycerol 3-phosphate (lysophosphatidic acid or LPA). Third, the enzyme 1-acyl-sn-glycerol-3-phosphate acyltransferase converts LPA into phosphatidic acid (PA or 1,2-diacyl-sn-glycerol 3-phosphate) by esterifying an acyl-group to the sn-2 position of the glycerol backbone. PA is then transferred to the inner mitochondrial membrane to continue cardiolipin synthesis. Fourth, magnesium-dependent phosphatidate cytidylyltransferase catalyzes the conversion of PA into CDP-diacylglycerol. Fifth, CDP-diacylglycerol--glycerol-3-phosphate 3-phosphatidyltransferase synthesizes phosphatidylglycerophosphate (PGP). Sixth, phosphatidylglycerophosphatase and protein-tyrosine phosphatase dephosphorylates PGP to form phosphatidylglycerol (PG). Last, cardiolipin synthase catalyzes the synthesis of cardiolipin by transferring a phosphatidyl group from a second CDP-diacylglycerol to PG. It requires a divalent metal cation cofactor.

## References
PMID 16678169, PMID 21173190, PMID 22409430, PMID 18238778, PMID 16460752, PMID 24549054, PMID 7772607, PMID 14702039, PMID 17974005